Path2Models BMID000000140743: Biosynthesis of type II polyketide products
Organism: Cellulomonas flavigena (strain ATCC 482 / DSM 20109 / NCIB 8073 / NRS 134)
4 reactions and 4 genes.
The model assigns no subsystems; reactions are grouped by the KEGG pathway of their KEGG reaction, so a group may be only a fragment of its pathway. Arrows are two-way because the pipeline did not curate directions.

1. FMNH2:NAD+ oxidoreductase (MNXR55427_i), EC 1.5.1.-, 1.5.1.29, 1.5.1.39, 1.5.1.41, 1.5.1.42
   2 H(+) + NADH(2-) + flavin mononucleotide <=> FMNH2 + NAD(+)  (intracellular)
   Genes: Cfla_2830 or Cfla_2918 or MetaCyc_GHDJ_2921_MONOMER or MetaCyc_GHDJ_3438_MONOMER
   KEGG R05705

2. R06696 (MNXR60232_i)
   H2O + Dihydrokalafungin <=> dioxygen + 5-Deoxodihydrokalafungin  (intracellular)
   KEGG R06696

3. R09308 (MNXR18772_i), EC 4.2.1.-
   H2O + (S)-DNPA <=> 2-((1R,3S),-1',9'-dihydroxy-1'-methyl-10'-oxo-3',4',5',10'-tetrahydro-1H-benzo[g]isochromen-3'-yl)acetate  (intracellular)
   KEGG R09308

4. R09307 (MNXR18771_i)
   (S)-4-(3'-acetyl-5'-hydroxy-4'-oxo-1',4'-dihydronapthalen-2'-yl)-3-hydroxybutanoate <=> 2-((1R,3S),-1',9'-dihydroxy-1'-methyl-10'-oxo-3',4',5',10'-tetrahydro-1H-benzo[g]isochromen-3'-yl)acetate  (intracellular)
   KEGG R09307